A KEGG organism pathway
Organism: Bacillus anthracis Sterne (Prokaryotes > Bacteria > Bacilli > Bacillus)
The steps and any description are KEGG's general ones. This genome's genes are matched to them by orthology.

[Reaction sequence 1]
Step 1: 5-Phospho-alpha-D-ribose 1-diphosphate + L-Glutamine => 5-Phosphoribosylamine. 5-Phosphoribosylamine + Diphosphate + L-Glutamate <=> L-Glutamine + 5-Phospho-alpha-D-ribose 1-diphosphate + H2O (R01072, EC 2.4.2.14). Catalysed by amidophosphoribosyltransferase: BAS0282.
Step 2: 5-Phosphoribosylamine => 5'-Phosphoribosylglycinamide. ATP + 5-Phosphoribosylamine + Glycine <=> ADP + Orthophosphate + 5'-Phosphoribosylglycinamide (R04144, EC 6.3.4.13). Catalysed by phosphoribosylamine---glycine ligase: BAS0286.
Step 3: 5'-Phosphoribosylglycinamide => 5'-Phosphoribosyl-N-formylglycinamide. 10-Formyltetrahydrofolate + 5'-Phosphoribosylglycinamide <=> Tetrahydrofolate + 5'-Phosphoribosyl-N-formylglycinamide (R04325, EC 2.1.2.2). Catalysed by phosphoribosylglycinamide formyltransferase 1: BAS0284.
Step 4: 5'-Phosphoribosyl-N-formylglycinamide => 2-(Formamido)-N1-(5'-phosphoribosyl)acetamidine. ATP + 5'-Phosphoribosyl-N-formylglycinamide + L-Glutamine + H2O <=> ADP + Orthophosphate + 2-(Formamido)-N1-(5'-phosphoribosyl)acetamidine + L-Glutamate (R04463, EC 6.3.5.3). Catalysed by phosphoribosylformylglycinamidine synthase subunit PurS: BAS0279; phosphoribosylformylglycinamidine synthase subunit PurQ / glutaminase: BAS0280; phosphoribosylformylglycinamidine synthase subunit PurL: BAS0281.
Step 5: 2-(Formamido)-N1-(5'-phosphoribosyl)acetamidine => Aminoimidazole ribotide. ATP + 2-(Formamido)-N1-(5'-phosphoribosyl)acetamidine <=> ADP + Orthophosphate + Aminoimidazole ribotide (R04208, EC 6.3.3.1). Catalysed by phosphoribosylformylglycinamidine cyclo-ligase: BAS0283.
Step 6: Aminoimidazole ribotide => 5-Carboxyamino-1-(5-phospho-D-ribosyl)imidazole. ATP + Aminoimidazole ribotide + HCO3- <=> ADP + Orthophosphate + 5-Carboxyamino-1-(5-phospho-D-ribosyl)imidazole (R07404, EC 6.3.4.18). Catalysed by 5-(carboxyamino)imidazole ribonucleotide synthase: BAS0276.
Step 7: 5-Carboxyamino-1-(5-phospho-D-ribosyl)imidazole <=> 1-(5-Phospho-D-ribosyl)-5-amino-4-imidazolecarboxylate (R07405, EC 5.4.99.18). Catalysed by 5-(carboxyamino)imidazole ribonucleotide mutase: BAS0275.
Step 8: 1-(5-Phospho-D-ribosyl)-5-amino-4-imidazolecarboxylate <=> 1-(5'-Phosphoribosyl)-5-amino-4-(N-succinocarboxamide)-imidazole. ATP + 1-(5-Phospho-D-ribosyl)-5-amino-4-imidazolecarboxylate + L-Aspartate <=> ADP + Orthophosphate + 1-(5'-Phosphoribosyl)-5-amino-4-(N-succinocarboxamide)-imidazole (R04591, EC 6.3.2.6). Catalysed by phosphoribosylaminoimidazole-succinocarboxamide synthase: BAS0278.
Step 9: 1-(5'-Phosphoribosyl)-5-amino-4-(N-succinocarboxamide)-imidazole <=> 1-(5'-Phosphoribosyl)-5-amino-4-imidazolecarboxamide. 1-(5'-Phosphoribosyl)-5-amino-4-(N-succinocarboxamide)-imidazole <=> Fumarate + 1-(5'-Phosphoribosyl)-5-amino-4-imidazolecarboxamide (R04559, EC 4.3.2.2). Catalysed by adenylosuccinate lyase: BAS0277.
Step 10: 1-(5'-Phosphoribosyl)-5-amino-4-imidazolecarboxamide => 1-(5'-Phosphoribosyl)-5-formamido-4-imidazolecarboxamide. 10-Formyltetrahydrofolate + 1-(5'-Phosphoribosyl)-5-amino-4-imidazolecarboxamide <=> Tetrahydrofolate + 1-(5'-Phosphoribosyl)-5-formamido-4-imidazolecarboxamide (R04560, EC 2.1.2.3). Catalysed by phosphoribosylaminoimidazolecarboxamide formyltransferase / IMP cyclohydrolase: BAS0285.
Step 11: 1-(5'-Phosphoribosyl)-5-formamido-4-imidazolecarboxamide <=> IMP. IMP + H2O <=> 1-(5'-Phosphoribosyl)-5-formamido-4-imidazolecarboxamide (R01127, EC 3.5.4.10). Catalysed by phosphoribosylaminoimidazolecarboxamide formyltransferase / IMP cyclohydrolase: BAS0285.

[Reaction sequence 2]
Step 1: IMP => Xanthosine 5'-phosphate. IMP + NAD+ + H2O <=> Xanthosine 5'-phosphate + NADH + H+ (R01130, EC 1.1.1.205). Catalysed by IMP dehydrogenase: BAS0011.
Step 2: Xanthosine 5'-phosphate => GMP. ATP + Xanthosine 5'-phosphate + Ammonia <=> AMP + Diphosphate + GMP (R01230, EC 6.3.5.2). Catalysed by GMP synthase (glutamine-hydrolysing): BAS0254. Alternatively: ATP + Xanthosine 5'-phosphate + L-Glutamine + H2O <=> AMP + Diphosphate + GMP + L-Glutamate (R01231, EC 6.3.5.2). Catalysed by GMP synthase (glutamine-hydrolysing): BAS0254.
Step 3: GMP <=> GDP. ATP + GMP <=> ADP + GDP (R00332, EC 2.7.4.8). Catalysed by guanylate kinase: BAS3722.
Step 4: GDP <=> GTP. ATP + GDP <=> ADP + GTP (R00330, EC 2.7.4.6). Catalysed by nucleoside-diphosphate kinase: BAS1425.

[Reaction sequence 3]
Step 1: IMP => N6-(1,2-Dicarboxyethyl)-AMP. GTP + IMP + L-Aspartate <=> GDP + Orthophosphate + N6-(1,2-Dicarboxyethyl)-AMP (R01135, EC 6.3.4.4). Catalysed by adenylosuccinate synthase: BAS5320.
Step 2: N6-(1,2-Dicarboxyethyl)-AMP => AMP. N6-(1,2-Dicarboxyethyl)-AMP <=> Fumarate + AMP (R01083, EC 4.3.2.2). Catalysed by adenylosuccinate lyase: BAS0277.
Step 3: AMP <=> ADP. ATP + AMP <=> 2 ADP (R00127, EC 2.7.4.3). Catalysed by adenylate kinase: BAS0131.
Step 4: ADP <=> ATP. ATP + NDP <=> ADP + Nucleoside triphosphate (R00331, EC 2.7.4.6). Catalysed by nucleoside-diphosphate kinase: BAS1425.

[Reaction sequence 4]
Step 1: ADP => dADP. dADP + Thioredoxin disulfide + H2O <=> Thioredoxin + ADP (R02017, EC 1.17.4.1). Catalysed by ribonucleoside-diphosphate reductase alpha chain: BAS1267, BAS1269; ribonucleoside-diphosphate reductase beta chain: BAS1270.
Step 2: dADP <=> dATP. ATP + dADP <=> ADP + dATP (R01137, EC 2.7.4.6). Catalysed by nucleoside-diphosphate kinase: BAS1425.
Step 3: New starting compound: GDP => dGDP. dGDP + Thioredoxin disulfide + H2O <=> GDP + Thioredoxin (R02019, EC 1.17.4.1). Catalysed by ribonucleoside-diphosphate reductase alpha chain: BAS1267, BAS1269; ribonucleoside-diphosphate reductase beta chain: BAS1270.
Step 4: dGDP <=> dGTP. ATP + dGDP <=> ADP + dGTP (R01857, EC 2.7.4.6). Catalysed by nucleoside-diphosphate kinase: BAS1425.
Step 5: New starting compound: CDP => dCDP. dCDP + Thioredoxin disulfide + H2O <=> Thioredoxin + CDP (R02024, EC 1.17.4.1). Catalysed by ribonucleoside-diphosphate reductase alpha chain: BAS1267, BAS1269; ribonucleoside-diphosphate reductase beta chain: BAS1270.
Step 6: dCDP => dCTP. ATP + dCDP <=> ADP + dCTP (R02326, EC 2.7.4.6). Catalysed by nucleoside-diphosphate kinase: BAS1425.
Step 7: New starting compound: UDP => dUDP. dUDP + Thioredoxin disulfide + H2O <=> Thioredoxin + UDP (R02018, EC 1.17.4.1). Catalysed by ribonucleoside-diphosphate reductase alpha chain: BAS1267, BAS1269; ribonucleoside-diphosphate reductase beta chain: BAS1270.
Step 8: dUDP => dUTP. ATP + dUDP <=> ADP + dUTP (R02331, EC 2.7.4.6). Catalysed by nucleoside-diphosphate kinase: BAS1425.

[Reaction sequence 5 (genes listed for only part of it)]
Step 1: AMP => IMP. Reaction R00181. No gene is listed for this step.
Step 2: IMP => Inosine. IMP + H2O <=> Inosine + Orthophosphate (R01126, EC 3.1.3.5). Catalysed by 5'-nucleotidase: BAS4844, BAS4009; 5'-nucleotidase / UDP-sugar diphosphatase: BAS2939.
Step 3: From the substrate of step 1: AMP => Adenosine. AMP + H2O <=> Adenosine + Orthophosphate (R00183, EC 3.1.3.5). Catalysed by 5'-nucleotidase: BAS4844, BAS4009; 5'-nucleotidase / UDP-sugar diphosphatase: BAS2939.
Step 4: Adenosine => Inosine. Adenosine + H2O <=> Inosine + Ammonia (R01560, EC 3.5.4.4). Catalysed by purine-nucleoside/S-methyl-5'-thioadenosine phosphorylase / adenosine deaminase: BAS3752.
Step 5: Inosine <=> Hypoxanthine. Inosine + Orthophosphate <=> Hypoxanthine + alpha-D-Ribose 1-phosphate (R01863, EC 2.4.2.1). Catalysed by purine-nucleoside phosphorylase: BAS3996; purine-nucleoside phosphorylase: BAS1372; purine-nucleoside/S-methyl-5'-thioadenosine phosphorylase / adenosine deaminase: BAS3752.
Step 6: Hypoxanthine => Xanthine. Reaction R01768 or R01769. No gene is listed for this step.
Step 7: Xanthine => Urate. Reaction R02103 or R02107. No gene is listed for this step.

[Reaction sequence 6 (genes listed for only part of it)]
Step 1: GMP => Guanosine. GMP + H2O <=> Guanosine + Orthophosphate (R01227, EC 3.1.3.5). Catalysed by 5'-nucleotidase: BAS4844, BAS4009; 5'-nucleotidase / UDP-sugar diphosphatase: BAS2939.
Step 2: Guanosine <=> Guanine. Guanosine + Orthophosphate <=> Guanine + alpha-D-Ribose 1-phosphate (R02147, EC 2.4.2.1). Catalysed by purine-nucleoside phosphorylase: BAS3996; purine-nucleoside phosphorylase: BAS1372; purine-nucleoside/S-methyl-5'-thioadenosine phosphorylase / adenosine deaminase: BAS3752.
Step 3: Guanine => Xanthine. Reaction R01676. No gene is listed for this step.
Step 4: Xanthine => Urate. Reaction R02103 or R02107. No gene is listed for this step.

[Further reactions]
D-Ribose 5-phosphate => 5-Phospho-alpha-D-ribose 1-diphosphate. ATP + D-Ribose 5-phosphate <=> AMP + 5-Phospho-alpha-D-ribose 1-diphosphate (R01049, EC 2.7.6.1). Catalysed by ribose-phosphate pyrophosphokinase: BAS0049.
1-(5'-Phosphoribosyl)-5-amino-4-imidazolecarboxamide <=> 5-Amino-4-imidazolecarboxyamide. 1-(5'-Phosphoribosyl)-5-amino-4-imidazolecarboxamide + Diphosphate <=> 5-Amino-4-imidazolecarboxyamide + 5-Phospho-alpha-D-ribose 1-diphosphate (R04378, EC 2.4.2.7). Catalysed by adenine phosphoribosyltransferase: BAS4303.
Adenine => Hypoxanthine. Adenine + H2O <=> Hypoxanthine + Ammonia (R01244, EC 3.5.4.2). Catalysed by adenine deaminase: BAS2818.
Hypoxanthine => IMP. IMP + Diphosphate <=> Hypoxanthine + 5-Phospho-alpha-D-ribose 1-diphosphate (R01132, EC 2.4.2.8). Catalysed by hypoxanthine phosphoribosyltransferase: BAS0063, BAS4712.
Adenine <=> Deoxyadenosine. Deoxyadenosine + Orthophosphate <=> Adenine + 2-Deoxy-D-ribose 1-phosphate (R02557, EC 2.4.2.1). Catalysed by purine-nucleoside phosphorylase: BAS3996; purine-nucleoside phosphorylase: BAS1372.
Deoxyadenosine => dAMP. ATP + Deoxyadenosine <=> ADP + dAMP (R02089, EC 2.7.1.76). Catalysed by deoxyadenosine/deoxycytidine kinase: BAS0017.
dAMP <=> dADP. ATP + dAMP <=> ADP + dADP (R01547, EC 2.7.4.3). Catalysed by adenylate kinase: BAS0131.
dAMP <=> Deoxyadenosine. dAMP + H2O <=> Deoxyadenosine + Orthophosphate (R02088, EC 3.1.3.5). Catalysed by 5'-nucleotidase: BAS4844, BAS4009; 5'-nucleotidase / UDP-sugar diphosphatase: BAS2939.
Deoxyinosine <=> Hypoxanthine. Deoxyinosine + Orthophosphate <=> Hypoxanthine + 2-Deoxy-D-ribose 1-phosphate (R02748, EC 2.4.2.1). Catalysed by purine-nucleoside phosphorylase: BAS3996; purine-nucleoside phosphorylase: BAS1372.
AMP <=> Adenine. AMP + Diphosphate <=> Adenine + 5-Phospho-alpha-D-ribose 1-diphosphate (R00190, EC 2.4.2.7). Catalysed by adenine phosphoribosyltransferase: BAS4303.
Inosine => Hypoxanthine. Inosine + H2O <=> Hypoxanthine + D-Ribose (R01770, EC 3.2.2.1). Catalysed by purine nucleosidase: BAS2693, BAS4961, BAS3345.
Adenosine => Adenine. Adenosine + H2O <=> Adenine + D-Ribose (R01245, EC 3.2.2.1). Catalysed by purine nucleosidase: BAS2693, BAS4961, BAS3345.
Adenosine <=> Adenine. Adenosine + Orthophosphate <=> Adenine + alpha-D-Ribose 1-phosphate (R01561, EC 2.4.2.1). Catalysed by purine-nucleoside phosphorylase: BAS3996; purine-nucleoside phosphorylase: BAS1372; purine-nucleoside/S-methyl-5'-thioadenosine phosphorylase / adenosine deaminase: BAS3752.
Xanthine => Xanthosine 5'-phosphate. Xanthosine 5'-phosphate + Diphosphate <=> Xanthine + 5-Phospho-alpha-D-ribose 1-diphosphate (R02142, EC 2.4.2.22, 2.4.2.8). Catalysed by hypoxanthine phosphoribosyltransferase: BAS0063, BAS4712; xanthine phosphoribosyltransferase: BAS1475.
Xanthosine 5'-phosphate => Xanthosine. Xanthosine 5'-phosphate + H2O <=> Xanthosine + Orthophosphate (R02719, EC 3.1.3.5). Catalysed by 5'-nucleotidase: BAS4844, BAS4009; 5'-nucleotidase / UDP-sugar diphosphatase: BAS2939.
Xanthosine => Xanthine. Xanthosine + H2O <=> Xanthine + D-Ribose (R02143, EC 3.2.2.1). Catalysed by purine nucleosidase: BAS2693, BAS4961, BAS3345.
Xanthosine <=> Xanthine. Xanthosine + Orthophosphate <=> Xanthine + alpha-D-Ribose 1-phosphate (R02297, EC 2.4.2.1). Catalysed by purine-nucleoside phosphorylase: BAS3996; purine-nucleoside phosphorylase: BAS1372.
ATP => dATP. ATP + Formate <=> dATP + CO2 + H2O (R11634, EC 1.1.98.6). Catalysed by ribonucleoside-triphosphate reductase (formate): BAS3398.
GMP => IMP. IMP + Ammonia + NADP+ <=> GMP + NADPH + H+ (R01134, EC 1.7.1.7). Catalysed by GMP reductase: BAS5309.
Guanosine => Guanine. Guanosine + H2O <=> Guanine + D-Ribose (R01677, EC 3.2.2.1). Catalysed by purine nucleosidase: BAS2693, BAS4961, BAS3345.
Guanine => GMP. GMP + Diphosphate <=> Guanine + 5-Phospho-alpha-D-ribose 1-diphosphate (R01229, EC 2.4.2.22, 2.4.2.8). Catalysed by hypoxanthine phosphoribosyltransferase: BAS0063, BAS4712; xanthine phosphoribosyltransferase: BAS1475.
dGTP => dGMP. dGTP + H2O <=> dGMP + Diphosphate (R01855, EC 3.6.1.-). Catalysed by XTP/dITP diphosphohydrolase: BAS4376.
dGMP <=> Deoxyguanosine. dGMP + H2O <=> Deoxyguanosine + Orthophosphate (R01968, EC 3.1.3.5). Catalysed by 5'-nucleotidase: BAS4844, BAS4009; 5'-nucleotidase / UDP-sugar diphosphatase: BAS2939.
Deoxyguanosine <=> dGMP. ATP + Deoxyguanosine <=> ADP + dGMP (R01967, EC 2.7.1.113). Catalysed by deoxyguanosine kinase: BAS0018.
dGMP <=> dGDP. ATP + dGMP <=> ADP + dGDP (R02090, EC 2.7.4.8). Catalysed by guanylate kinase: BAS3722.
N6-Succino-2-amino-2'-deoxyadenylate => dZMP. N6-Succino-2-amino-2'-deoxyadenylate <=> dZMP + Fumarate (R12851, EC 4.3.2.2). Catalysed by adenylosuccinate lyase: BAS0277.
dZMP => dZDP. dZMP + ATP <=> dZDP + ADP (R12852, EC 2.7.4.8). Catalysed by guanylate kinase: BAS3722.
dZDP => dZTP. dZDP + ATP <=> dZTP + ADP (R12853, EC 2.7.4.6). Catalysed by nucleoside-diphosphate kinase: BAS1425.
Deoxyguanosine <=> Guanine. Deoxyguanosine + Orthophosphate <=> Guanine + 2-Deoxy-D-ribose 1-phosphate (R01969, EC 2.4.2.1). Catalysed by purine-nucleoside phosphorylase: BAS3996; purine-nucleoside phosphorylase: BAS1372.
GTP => Guanosine 3'-diphosphate 5'-triphosphate. ATP + GTP <=> AMP + Guanosine 3'-diphosphate 5'-triphosphate (R00429, EC 2.7.6.5). Catalysed by GTP diphosphokinase / guanosine-3',5'-bis(diphosphate) 3'-diphosphatase: BAS4302; GTP pyrophosphokinase: BAS1119, BAS4242.
Guanosine 3'-diphosphate 5'-triphosphate <=> Guanosine 3',5'-bis(diphosphate). Guanosine 3'-diphosphate 5'-triphosphate + H2O <=> Guanosine 3',5'-bis(diphosphate) + Orthophosphate (R03409, EC 3.6.1.11, 3.6.1.40). Catalysed by exopolyphosphatase / guanosine-5'-triphosphate,3'-diphosphate pyrophosphatase: BAS3904.
Guanosine 3',5'-bis(diphosphate) <=> GDP. Guanosine 3',5'-bis(diphosphate) + H2O <=> GDP + Diphosphate (R00336, EC 3.1.7.2). Catalysed by GTP diphosphokinase / guanosine-3',5'-bis(diphosphate) 3'-diphosphatase: BAS4302.
GTP => dGTP. GTP + Formate <=> dGTP + CO2 + H2O (R11633, EC 1.1.98.6). Catalysed by ribonucleoside-triphosphate reductase (formate): BAS3398.
ITP => IDP. ITP + H2O <=> IDP + Orthophosphate (R00719, EC 3.6.1.73). Catalysed by inosine/xanthosine triphosphatase: BAS4590.
IDP <=> ITP. ATP + IDP <=> ADP + ITP (R00722, EC 2.7.4.6). Catalysed by nucleoside-diphosphate kinase: BAS1425.
ITP => IMP. ITP + H2O <=> IMP + Diphosphate (R00720, EC 3.6.1.66). Catalysed by XTP/dITP diphosphohydrolase: BAS4376.
ADP-ribose => D-Ribose 5-phosphate. ADP-ribose + H2O <=> AMP + D-Ribose 5-phosphate (R01054, EC 3.6.1.13, 3.6.1.-). Catalysed by ADP-ribose diphosphatase: BAS4004.
alpha-D-Ribose 1-phosphate <=> D-Ribose 5-phosphate (R01057, EC 5.4.2.2, 5.4.2.7). Catalysed by phosphoglucomutase: BAS4790; phosphopentomutase: BAS3997.
XTP => Xanthosine 5'-phosphate. XTP + H2O <=> Xanthosine 5'-phosphate + Diphosphate (R02720, EC 3.6.1.66). Catalysed by XTP/dITP diphosphohydrolase: BAS4376.
dIDP <=> dITP. ATP + dIDP <=> ADP + dITP (R03530, EC 2.7.4.6). Catalysed by nucleoside-diphosphate kinase: BAS1425.
dITP => 2'-Deoxyinosine 5'-phosphate. dITP + H2O <=> 2'-Deoxyinosine 5'-phosphate + Diphosphate (R03531, EC 3.6.1.66). Catalysed by XTP/dITP diphosphohydrolase: BAS4376.
2',3'-Cyclic AMP => 3'-AMP. 2',3'-Cyclic AMP + H2O <=> 3'-AMP (R03537, EC 3.1.4.16). Catalysed by 2',3'-cyclic-nucleotide 2'-phosphodiesterase / 3'-nucleotidase: BAS4031; 2',3'-cyclic-nucleotide 2'-phosphodiesterase: BAS3626.
3'-AMP => Adenosine. 3'-AMP + H2O <=> Adenosine + Orthophosphate (R01562, EC 3.1.3.6). Catalysed by 2',3'-cyclic-nucleotide 2'-phosphodiesterase / 3'-nucleotidase: BAS4031.
2',3'-Cyclic GMP => Guanosine 3'-phosphate. 2',3'-Cyclic GMP + H2O <=> Guanosine 3'-phosphate (R05135, EC 3.1.4.16). Catalysed by 2',3'-cyclic-nucleotide 2'-phosphodiesterase / 3'-nucleotidase: BAS4031; 2',3'-cyclic-nucleotide 2'-phosphodiesterase: BAS3626.
Guanosine 3'-phosphate => Guanosine. Guanosine 3'-phosphate + H2O <=> Guanosine + Orthophosphate (R02148, EC 3.1.3.6). Catalysed by 2',3'-cyclic-nucleotide 2'-phosphodiesterase / 3'-nucleotidase: BAS4031.
Sulfate => Adenylyl sulfate. ATP + Sulfate <=> Diphosphate + Adenylyl sulfate (R00529, EC 2.7.7.4). Catalysed by sulfate adenylyltransferase: BAS1331.
Adenylyl sulfate => 3'-Phosphoadenylyl sulfate. ATP + Adenylyl sulfate <=> ADP + 3'-Phosphoadenylyl sulfate (R00509, EC 2.7.1.25). Catalysed by adenylylsulfate kinase: BAS1332.

[Compounds on the reference map, across all species]
ATP; ADP; CO2; Ammonia; AMP; GDP; Glycine; DNA; GTP; RNA; Glyoxylate; 3'-Phosphoadenylyl sulfate; Adenosine 3',5'-bisphosphate; Sulfate; L-Glutamine; ITP; Urea; IDP; D-Ribose 5-phosphate; 5-Phospho-alpha-D-ribose 1-diphosphate; IMP; dATP; GMP; Adenine; Carbamoyl phosphate; dADP; Oxalate; Adenosine; Adenylyl sulfate; Guanine; Hypoxanthine; dGTP; HCO3-; Inosine; ADP-ribose; Deoxyguanosine; dAMP; dGDP; dGMP; Urate; Xanthine; Guanosine; Allantoate; Deoxyadenosine; 3',5'-Cyclic AMP; (S)-Ureidoglycolate; alpha-D-Ribose 1-phosphate; Xanthosine 5'-phosphate; XTP; Oxalureate; 3',5'-Cyclic GMP; Guanosine 3',5'-bis(diphosphate); P1,P4-Bis(5'-adenosyl)tetraphosphate; P1,P4-Bis(5'-guanosyl) tetraphosphate; dIDP; dITP; 3'-AMP; Oxamate; Xanthosine; (S)-Ureidoglycine; (R)(-)-Allantoin; (S)-Allantoin; 2',3'-Cyclic AMP; N-Formiminoglycine; 5-Phosphoribosylamine; Aminoimidazole ribotide; Adenosine tetraphosphate; Inosine 5'-tetraphosphate; N6-(1,2-Dicarboxyethyl)-AMP; 5'-Phosphoribosylglycinamide; 5-Amino-4-imidazolecarboxyamide; 5'-Phosphoribosyl-N-formylglycinamide; P1,P4-Bis(5'-xanthosyl) tetraphosphate; Guanosine 3'-diphosphate 5'-triphosphate; 2-(Formamido)-N1-(5'-phosphoribosyl)acetamidine; 1-(5'-Phosphoribosyl)-5-amino-4-imidazolecarboxamide; 1-(5'-Phosphoribosyl)-5-formamido-4-imidazolecarboxamide; 1-(5-Phospho-D-ribosyl)-5-amino-4-imidazolecarboxylate; 1-(5'-Phosphoribosyl)-5-amino-4-(N-succinocarboxamide)-imidazole; 5-Aminoimidazole; Deoxyinosine; Urate-3-ribonucleoside; 5-Ureido-4-imidazole carboxylate; 5-Amino-4-imidazole carboxylate; Acetyl adenylate; Guanosine 3'-phosphate; 2',3'-Cyclic GMP; Imidazolone; 2'-Deoxyinosine 5'-phosphate; P1,P3-Bis(5'-adenosyl) triphosphate; 5'-Benzoylphosphoadenosine; 5'-Butyrylphosphoinosine; 5-Hydroxyisourate; 5-Hydroxy-2-oxo-4-ureido-2,5-dihydro-1H-imidazole-5-carboxylate; 5-Carboxyamino-1-(5-phospho-D-ribosyl)imidazole; N6-Succino-2-amino-2'-deoxyadenylate; dZMP; dZDP; dZTP; 8-Hydroxyadenine; 2,8-Dihydroxyadenine

This pathway is Purine metabolism - Bacillus anthracis Sterne.
KEGG pathway bat00230
Class: Metabolism > Nucleotide metabolism

[Modules complete in this genome]
De novo purine biosynthesis, PRPP + glutamine => IMP (M00048)
Adenine ribonucleotide biosynthesis, IMP => ADP,ATP (M00049)
Guanine ribonucleotide biosynthesis, IMP => GDP,GTP (M00050)
Deoxyribonucleotide biosynthesis, ADP/GDP/CDP/UDP => dATP/dGTP/dCTP/dUTP (M00053)
PRPP biosynthesis, ribose-5P => PRPP (M00005)

[Related pathways]
Pentose phosphate pathway; Arginine biosynthesis; Alanine, aspartate and glutamate metabolism; Glycine, serine and threonine metabolism; Histidine metabolism; Glyoxylate and dicarboxylate metabolism; Thiamine metabolism; Riboflavin metabolism; Folate biosynthesis
